Amino sugar and nucleotide sugar metabolism in Streptococcus sp. HSISB1
Subsystem of 1316409.3 (emmamglass/Bacterial_Pathogens_GENRE_Database), a genome-scale metabolic model of Streptococcus sp. HSISB1. It holds 13 reactions and 22 genes.
The model file names no subsystems; reactions are grouped by the subsystem or pathway that their identifiers have in BiGG, VMH, KEGG or MetaCyc, so a group may be only a fragment of its pathway.
Gene identifiers with a prefix, such as fgg:FSB75_00750, appear to be sequence matches in KEGG and can belong to other species.

- H2O + Chitobiose <-> 2 N-Acetyl-beta-D-glucosamine in the cytosol. chitobiose N-acetylglucosaminohydrolase (EC 3.2.1.52), encoded by fgg:FSB75_00750 or abra:BN85314460 or rbar:AWN76_000305 or eol:Emtol_1374 or lpg:BB562_15890 or scf:Spaf_1777 or scp:HMPREF0833_10569.
- NADP + UDP-MurNAc <-> NADPH + H+ + UDP-N-acetylglucosamine enolpyruvate in the cytosol. UDP-N-acetylmuramate:NADP+ oxidoreductase (EC 1.1.1.158, 1.3.1.98), encoded by sif:Sinf_1062.
- UDP-MurNAc + NAD <-> NADH + H+ + UDP-N-acetylglucosamine enolpyruvate in the cytosol. UDP-N-acetylmuramate:NADP+ oxidoreductase (EC 1.1.1.158, 1.3.1.98), encoded by sif:Sinf_1062.
- H2O -> alpha-L-Arabinose in the cytosol. alpha-L-arabinan arabinofuranohydrolase (EC 3.2.1.55), encoded by bcir:C2I06_22930 or jpo:G7058_09400 or jeh:EJN90_02150.
- N-Acetylmuramate + Protein N-pros-phosphohistidine <-> 2-acetamido-3-O-[(1R)-1-carboxylatoethyl]-2-deoxy-6-O-phosphonato-beta-D-glucopyranose + Protein histidine in the cytosol. Protein-N(pai)-phosphohistidine:sugar N(pai)-phosphotransferase (EC 2.7.1.69), encoded by vhl:BME96_17835.
- UDP-N-acetylglucosamine + Phosphoenolpyruvate -> UDP-N-acetylglucosamine enolpyruvate + Phosphate in the cytosol. Phosphoenolpyruvate:Udp-N-Acetyl-D-Glucosamine 1-Carboxyvinyl-Transferase (EC 2.5.1.7), encoded by stb:SGPB_0639 or sif:Sinf_0601 or sif:Sinf_0620.
- N-Acetyl-D-glucosamine 6-phosphate + H2O <-> Acetate + D-Glucosamine phosphate in the cytosol. N-Acetyl-D-glucosamine-6-phosphate amidohydrolase (EC 3.5.1.25), encoded by sif:Sinf_0367 or slu:KE3_0442.
- Acetyl-CoA + D-Glucosamine phosphate -> CoA + H+ + N-Acetyl-D-glucosamine 6-phosphate in the cytosol. Glucosamine-Phosphate N-Acetyltransferase (EC 2.3.1.4), encoded by nbv:T478_0464.
- D-Glucosamine phosphate <-> D-Glucosamine1-phosphate in the cytosol. Phosphoglucosamine Mutase (EC 5.4.2.10), encoded by slu:KE3_1343.
- Acetyl-CoA + D-Glucosamine1-phosphate -> CoA + H+ + N-Acetyl-D-glucosamine1-phosphate in the cytosol. Glucosamine-1-Phosphate N-Acetyltransferase (EC 2.3.1.157), encoded by slu:KE3_1566 or sga:GALLO_1722.
- N-Acetyl-D-glucosamine1-phosphate + UTP <-> PPi + UDP-N-acetylglucosamine in the cytosol. Udp-N-Acetylglucosamine Diphosphorylase (EC 2.7.7.23), encoded by slu:KE3_1566 or sga:GALLO_1722.
- UDP-N-acetylglucosamine <-> UDP-N-acetyl-D-mannosamine in the cytosol. UDP-N-acetyl-D-glucosamine 2-epimerase (EC 5.1.3.14), no gene assigned.
- H2O + D-Glucosamine phosphate <-> NH3 + 6-O-phosphonato-beta-D-fructofuranose in the cytosol. D-Glucosamine-6-Phosphate Aminohydrolase (Ketol Isomerizing) (EC 3.5.99.6), encoded by sif:Sinf_0551.

Genes: fgg:FSB75_00750, abra:BN85314460, rbar:AWN76_000305, eol:Emtol_1374, lpg:BB562_15890, scf:Spaf_1777, scp:HMPREF0833_10569, stb:SGPB_0639, sif:Sinf_0601, sif:Sinf_0620, sif:Sinf_1062, bcir:C2I06_22930, jpo:G7058_09400, jeh:EJN90_02150, sif:Sinf_0367, slu:KE3_0442, nbv:T478_0464, slu:KE3_1343, vhl:BME96_17835, slu:KE3_1566, sga:GALLO_1722, sif:Sinf_0551